Urea cycle in Escherichia coli 1 2264
Subsystem of AGORA2 Escherichia coli 1 2264, a genome-scale metabolic model of Escherichia coli 1 2264, version 2.01. It holds 9 reactions and 20 genes.

1. N-acetylglutamate synthase (ACGS), EC 2.3.1.1
   Acetyl-CoA + L-glutamate => N-acetyl-L-glutamate(2-) + CoA + H+  (cytosol)
   Genes: 869675.4.4600_1.peg

2. Acetylornithine deacetylase, reversible (ACODAr), EC 3.5.1.14, 3.5.1.16
   N(2)-acetyl-L-ornithine + H2O <=> Acetate + Ornithine  (cytosol)
   Genes: 869675.4.2087_8.peg or 869675.4.3075_10.peg or 869675.4.4775_14.peg or 869675.4.4945_14.peg

3. Glycine Amidinotransferase, Cytosolic (GLYAMDTRc), EC 2.1.4.1
   L-arginine + Glycine <=> guanidinoacetic acid + Ornithine  (cytosol)
   Genes: EC12264_RS00610 or EC12264_RS23420 or EC12264_RS09220 or EC12264_RS17790 or WP_000130189.1

4. ornithine carbamoyltransferase (OCBT), EC 2.1.3.3
   Carbamoyl phosphate + Ornithine <=> L-citrulline + H+ + phosphate  (cytosol)
   Genes: 869675.4.3913_21.peg

5. Ornithine Decarboxylase (ORNDC), EC 4.1.1.17
   H+ + Ornithine => CO2 + Putrescine  (cytosol)
   Genes: (WP_001297242.1 or WP_000839757.1 or EC12264_RS04790 or EC12264_RS22770) or (EC12264_RS04095 or WP_001120711.1)

6. Spermidine Synthase (SPMS), EC 2.5.1.16
   S-Adenosylmethioninamine + Putrescine => 5-Methylthioadenosine + H+ + Spermidine  (cytosol)
   Genes: EC12264_RS01135

7. N-acetyl-g-glutamyl-phosphate reductase (AGPR), EC 1.2.1.38
   2-acetamido-5-oxopentanoate + NADP+ + phosphate <=> N-acetyl-L-gamma-glutamyl phosphate(3-) + H+ + NADPH  (cytosol)
   Genes: 869675.4.3451.peg

8. L-Glutamate 5-Semialdehyde Dehydratase (Spontaneous) (G5SADs)
   L-Glutamate 5-semialdehyde => 1-Pyrroline-5-carboxylate + H2O + H+  (cytosol)

9. L-Glutamine:Pyruvate Aminotransferase (r0156), EC 2.6.1.15
   L-glutamine + Pyruvate => 2-oxoglutaramate + L-alanine  (cytosol)
   Genes: WP_000069259.1

Genes: 869675.4.4600_1.peg, 869675.4.2087_8.peg, 869675.4.3075_10.peg, 869675.4.4775_14.peg, 869675.4.4945_14.peg, 869675.4.3451.peg, EC12264_RS00610, EC12264_RS23420, EC12264_RS09220, EC12264_RS17790, WP_000130189.1, 869675.4.3913_21.peg, WP_001297242.1, WP_000839757.1, EC12264_RS04790, EC12264_RS22770, EC12264_RS04095, WP_001120711.1, EC12264_RS01135, WP_000069259.1